One subsystem of EMBL GEMs Gordonibacter pamelaeae 7 10 1 b 7 10 1 bT, a genome-scale metabolic model of Gordonibacter pamelaeae 7 10 1 b 7 10 1 bT: 11 reactions and 6 genes.
The model file names no subsystems; reactions are grouped by the subsystem or pathway that their identifiers have in BiGG, VMH, KEGG or MetaCyc, so a group may be only a fragment of its pathway.

1. N-Formyl-L-glutamate amidohydrolase, EC 3.5.1.68
   H2O + N-Formyl-L-glutamate => Formate + L-Glutamate + 2 H+  (cytosol)

2. Histidinol-phosphate transaminase, EC 2.6.1.9
   L-Glutamate + 3-(Imidazol-4-yl)-2-oxopropyl phosphate => 2-Oxoglutarate + L-Histidinol phosphate  (cytosol)
   Genes: WP_015540372.1

3. Histidinol-phosphatase, EC 3.1.3.15
   H2O + L-Histidinol phosphate => L-Histidinol + Phosphate  (cytosol)
   Genes: C1877_RS12195 [WP_015538886_1]

4. Histidinol dehydrogenase, EC 1.1.1.23
   H2O + L-Histidinol + 2 Nicotinamide adenine dinucleotide => 3 H+ + L-Histidine + 2 Nicotinamide adenine dinucleotide - reduced  (cytosol)
   Genes: hisD [WP_041239734_1]

5. Phosphoribosylpyrophosphate synthetase, EC 2.7.6.1
   ATP + Alpha-D-Ribose 5-phosphate <=> AMP + H+ + 5-Phospho-alpha-D-ribose 1-diphosphate  (cytosol)
   Genes: C1877_RS10760 [WP_015539507_1]

6. ATP phosphoribosyltransferase, EC 2.4.2.17
   ATP + 5-Phospho-alpha-D-ribose 1-diphosphate => Diphosphate + 1-(5-Phosphoribosyl)-ATP  (cytosol)

7. Phosphoribosyl-ATP pyrophosphatase, EC 3.6.1.31
   H2O + 1-(5-Phosphoribosyl)-ATP => H+ + Diphosphate + 1-(5-Phosphoribosyl)-AMP  (cytosol)
   Genes: hisI [WP_015540371_1]

8. Phosphoribosyl-AMP cyclohydrolase, EC 3.5.4.19
   H2O + 1-(5-Phosphoribosyl)-AMP => 1-(5-Phosphoribosyl)-5-[(5-phosphoribosylamino)methylideneamino]imidazole-4-carboxamide  (cytosol)
   Genes: hisI [WP_015540371_1]

9. 1-(5-phosphoribosyl)-5-[(5-phosphoribosylamino)methylideneamino)imidazole-4-carboxamide isomerase, EC 5.3.1.16
   1-(5-Phosphoribosyl)-5-[(5-phosphoribosylamino)methylideneamino]imidazole-4-carboxamide <=> 5-[(5-phospho-1-deoxyribulos-1-ylamino)methylideneamino]-1-(5-phosphoribosyl)imidazole-4-carboxamide  (cytosol)

10. Imidazole-glycerol-3-phosphate synthase, EC 4.1.3.-
   L-Glutamine + 5-[(5-phospho-1-deoxyribulos-1-ylamino)methylideneamino]-1-(5-phosphoribosyl)imidazole-4-carboxamide => 5-Amino-1-(5-Phospho-D-ribosyl)imidazole-4-carboxamide + D-erythro-1-(Imidazol-4-yl)glycerol 3-phosphate + L-Glutamate + H+  (cytosol)
   Genes: WP_041239731.1

11. Imidazoleglycerol-phosphate dehydratase, EC 4.2.1.19
   D-erythro-1-(Imidazol-4-yl)glycerol 3-phosphate => H2O + 3-(Imidazol-4-yl)-2-oxopropyl phosphate  (cytosol)

Subsystem: Histidine metabolism